GCA_014131695.1 (dienerlab/2026_strain_course): pyruvate fermentation to butanoate
Organism: an organism or community that the file does not name
3 reactions and 2 genes.

1. ATP:butanoate 1-phosphotransferase (rxn01236_c0), EC 2.7.2.7, 2.7.2.1, 2.7.2.15, 2.7.2.14
   ATP + Butyrate <=> ADP + Butanoylphosphate  (cytosol)
   Genes: CP036346_1_1441

2. ATP:branched-chain-fatty-acid 1-phosphotransferase (rxn02812_c0), EC 2.7.2.7, 2.7.2.1, 2.7.2.15, 2.7.2.14
   H+ + ATP + Isobutyrate <=> ADP + 2-Methylpropionyl phosphate  (cytosol)
   Genes: CP036346_1_1441

3. pyruvate ferredoxin oxidoreductase (rxn05938_c0), EC 1.2.7.1
   H+ + CO2 + Acetyl-CoA + 2 Reducedferredoxin <=> Pyruvate + CoA + 2 Oxidizedferredoxin  (cytosol)
   Genes: CP036346_1_2317

Genes: CP036346_1_1441, CP036346_1_2317